Drug metabolism in Homo sapiens (part 4 of 4)
Subsystem of simpleRev_recon3 (sysbiolux/ISB705MetabolicNetworkModeling), a genome-scale metabolic model of Homo sapiens. It holds 573 reactions and 55 genes.

reaction | equation | compartment | EC | gene rule | PMID
14HMDZitr | 1,4-Dihydroxy-midazolam [endoplasmic reticulum] -> 1,4-Dihydroxy-midazolam [cytosol] | several | - | - | -
14MDZtev: efflux of 1,4-Dihydroxy-midazolam into hepatic vein | 1,4-Dihydroxy-midazolam [cytosol] -> 1,4-Dihydroxy-midazolam [extracellular space] | several | - | - | 18256203, 7199324
14HMDZhr: oxidation of 1-OH-midazolam to 1,4-Dihydroxy-midazolam in hepatocytes | Oxygen + H+ + NADPH + 1'-OH-midazolam -> H2O + NADP+ + 1,4-Dihydroxy-midazolam | endoplasmic reticulum | 1.14.13.-, 1.14.14.1 | CYP3A4 or CYP3A5 | 8689807, 3196361, 8185679, 18256203, 17635335
1HMDGLUChr: glucuronidation of 1-OH-midazolam in enterocytes | Uridine-5'-Diphosphate-Glucuronate + 1'-OH-midazolam -> H+ + Uridine Diphosphate + 1'-OH-midazolam-glucuronide | endoplasmic reticulum | - | UGT1A4 or UGT2B4 or UGT2B7 | 17998299
1HMDGLUCitr | 1'-OH-midazolam-glucuronide [endoplasmic reticulum] -> 1'-OH-midazolam-glucuronide [cytosol] | several | - | - | -
1HMDZGLUChc: uptake of 1-OH-midazolam-glucuronide into hepatocytes | 1'-OH-midazolam-glucuronide [cytosol] -> 1'-OH-midazolam-glucuronide [extracellular space] | several | - | - | 17498391
1OHMDZhr: oxidation of midazolam to 1-OH-midazolam in hepatocytes | Oxygen + H+ + NADPH + Midazolam -> H2O + NADP+ + 1'-OH-midazolam | endoplasmic reticulum | 1.14.13.-, 1.14.14.1 | CYP3A4 or CYP3A5 | 8689807, 3196361, 8185679, 18256203, 17635335
1OHMDZitr | 1'-OH-midazolam [endoplasmic reticulum] <-> 1'-OH-midazolam [cytosol] | several | - | - | -
1OHMDZtep: efflux of 1-OH-midazolam into portal blood | 1'-OH-midazolam [cytosol] <-> 1'-OH-midazolam [extracellular space] | several | - | - | 17498391
3HLVSTAChep: conversion of 3-hydroxy-lovastatin lactone to acid form | H2O + 3''-hydroxy-lovastatin lactone form -> H+ + 3''-hydroxy-lovastatin acid form | cytosol | 3.1.1.2 | PON3 | 1929403
3HLVSTACtbc: release of 3-hydroxy-lovastatin acid form into bile | H2O [cytosol] + ATP [cytosol] + 3''-hydroxy-lovastatin acid form [cytosol] -> H+ [cytosol] + ADP [cytosol] + Orthophosphate [cytosol] + 3''-hydroxy-lovastatin acid form [extracellular space] | several | - | - | 1929403
3OHACMPhr: oxidation of acetaminophen to 3-OH-acetaminophen in hepatocytes | Oxygen + H+ + NADPH + acetaminophen/paracetamol -> H2O + NADP+ + 3-hydroxy-acetaminophen | endoplasmic reticulum | 1.14.13.- | CYP2A6 or CYP2E1 | 11095574
3OHACMPitr | 3-hydroxy-acetaminophen [endoplasmic reticulum] -> 3-hydroxy-acetaminophen [cytosol] | several | - | - | -
3OHACMPtev: efflux of 3-OH-acetaminophen into hepatic vein | H2O [cytosol] + ATP [cytosol] + 3-hydroxy-acetaminophen [cytosol] -> H+ [cytosol] + ADP [cytosol] + Orthophosphate [cytosol] + 3-hydroxy-acetaminophen [extracellular space] | several | - | - | 1026559, 11215692
4BHGLZABCt: excretion of 4-beta-OH-gliclazide into bile | H2O [cytosol] + ATP [cytosol] + 4-beta-OH-gliclazide [cytosol] -> H+ [cytosol] + ADP [cytosol] + Orthophosphate [cytosol] + 4-beta-OH-gliclazide [extracellular space] | several | - | - | 1794262
4BHGLZtev: excretion of 4-beta-OH-gliclazide into hepatic vein | 4-beta-OH-gliclazide [cytosol] <-> 4-beta-OH-gliclazide [extracellular space] | several | - | - | 8825191
4BHGLZhr: oxidation of gliclazide to 4-beta-OH-gliclazide in hepatocytes | Oxygen + H+ + NADPH + Gliclazide -> H2O + NADP+ + 4-beta-OH-gliclazide | endoplasmic reticulum | - | - | 18204476, 1794262, 17517049, 8825191, 3984386
4BHGLZitr | 4-beta-OH-gliclazide [endoplasmic reticulum] -> 4-beta-OH-gliclazide [cytosol] | several | - | - | -
4HMDGLUCtev: efflux of 4-OH-midazolam-glucuronide into hepatic vein | 4-OH-midazolam-glucuronide [cytosol] -> 4-OH-midazolam-glucuronide [extracellular space] | several | - | - | 18256203, 7199324
4HMDZGLUChr: glucuronidation of 4-OH-midazolam in enterocytes | Uridine-5'-Diphosphate-Glucuronate + 4-OH-midazolam -> H+ + Uridine Diphosphate + 4-OH-midazolam-glucuronide | endoplasmic reticulum | - | UGT1A4 or UGT2B4 or UGT2B7 | 8689807, 3196361, 8185679, 18256203, 17998299
4HMDGLUCitr | 4-OH-midazolam-glucuronide [endoplasmic reticulum] -> 4-OH-midazolam-glucuronide [cytosol] | several | - | - | -
4OHMDZhr: oxidation of midazolam to 4-OH-midazolam in hepatocytes | Oxygen + H+ + NADPH + Midazolam -> H2O + NADP+ + 4-OH-midazolam | endoplasmic reticulum | 1.14.13.-, 1.14.14.1 | CYP3A4 or CYP3A5 | 8689807, 3196361, 8185679, 18256203, 17635335
4OHMDZitr | 4-OH-midazolam [endoplasmic reticulum] <-> 4-OH-midazolam [cytosol] | several | - | - | -
4OHMDZtev: efflux of 4-OH-midazolam into hepatic vein | 4-OH-midazolam [cytosol] <-> 4-OH-midazolam [extracellular space] | several | - | - | 18256203, 7199324
6AHGLZABCt: excretion of 6-alpha-OH-gliclazide into bile | H2O [cytosol] + ATP [cytosol] + 6-alpha-OH-gliclazide [cytosol] -> H+ [cytosol] + ADP [cytosol] + Orthophosphate [cytosol] + 6-alpha-OH-gliclazide [extracellular space] | several | - | - | 1794262
6AHGLZtev: excretion of 6-alpha-OH-gliclazide into hepatic vein | 6-alpha-OH-gliclazide [cytosol] <-> 6-alpha-OH-gliclazide [extracellular space] | several | - | - | 8825191
6AHGLZhr: oxidation of gliclazide to 6-alpha-OH-gliclazide in hepatocytes | Oxygen + H+ + NADPH + Gliclazide -> H2O + NADP+ + 6-alpha-OH-gliclazide | endoplasmic reticulum | - | - | 18204476, 1794262, 17517049, 8825191, 3984386
6AHGLZitr | 6-alpha-OH-gliclazide [endoplasmic reticulum] -> 6-alpha-OH-gliclazide [cytosol] | several | - | - | -
6BHGLZABCt: excretion of 6-beta-OH-gliclazide into bile | H2O [cytosol] + ATP [cytosol] + 6-beta-OH-gliclazide [cytosol] -> H+ [cytosol] + ADP [cytosol] + Orthophosphate [cytosol] + 6-beta-OH-gliclazide [extracellular space] | several | - | - | 1794262
6BHGLZtev: excretion of 6-beta-OH-gliclazide into hepatic vein | 6-beta-OH-gliclazide [cytosol] <-> 6-beta-OH-gliclazide [extracellular space] | several | - | - | 8825191
6BHGLZGLCABCt: excretion of 6-beta-OH-gliclazide-glucuronide into bile | H2O [cytosol] + ATP [cytosol] + 6-beta-OH-gliclazide-glucuronide [cytosol] -> H+ [cytosol] + ADP [cytosol] + Orthophosphate [cytosol] + 6-beta-OH-gliclazide-glucuronide [extracellular space] | several | - | - | 1794262
6BHGLZGLCtev: excretion of 6-beta-OH-gliclazide-glucuronide into hepatic vein | 6-beta-OH-gliclazide-glucuronide [cytosol] <-> 6-beta-OH-gliclazide-glucuronide [extracellular space] | several | - | - | 8825191
6BHGLZGLChr: glucuronidation of 6-beta-OH-gliclazide-glucuronide in hepatocytes | Uridine-5'-Diphosphate-Glucuronate + 6-beta-OH-gliclazide -> H+ + Uridine Diphosphate + 6-beta-OH-gliclazide-glucuronide | endoplasmic reticulum | - | - | 3984386
6BHGLZGLCitr | 6-beta-OH-gliclazide-glucuronide [endoplasmic reticulum] -> 6-beta-OH-gliclazide-glucuronide [cytosol] | several | - | - | -
6BHGLZhr: oxidation of gliclazide to 6-beta-OH-gliclazide in hepatocytes | Oxygen + H+ + NADPH + Gliclazide -> H2O + NADP+ + 6-beta-OH-gliclazide | endoplasmic reticulum | 1.14.13.-, 1.14.14.1 | CYP2C9 or CYP2C8 or CYP2D6 or CYP2C19 | 18204476, 1794262, 17517049, 8825191, 3984386
6BHGLZitr | 6-beta-OH-gliclazide [endoplasmic reticulum] <-> 6-beta-OH-gliclazide [cytosol] | several | - | - | -
7AHGLZABCt: excretion of 7-alpha-OH-gliclazide into bile | H2O [cytosol] + ATP [cytosol] + 7-alpha-OH-gliclazide [cytosol] -> H+ [cytosol] + ADP [cytosol] + Orthophosphate [cytosol] + 7-alpha-OH-gliclazide [extracellular space] | several | - | - | 1794262
7AHGLZtev: excretion of 7-alpha-OH-gliclazide into hepatic vein | 7-alpha-OH-gliclazide [cytosol] <-> 7-alpha-OH-gliclazide [extracellular space] | several | - | - | 8825191
7AHGLZhr: oxidation of gliclazide to 7-alpha-OH-gliclazide in hepatocytes | Oxygen + H+ + NADPH + Gliclazide -> H2O + NADP+ + 7-alpha-OH-gliclazide | endoplasmic reticulum | - | - | 18204476, 1794262, 17517049, 8825191, 3984386
7AHGLZitr | 7-alpha-OH-gliclazide [endoplasmic reticulum] -> 7-alpha-OH-gliclazide [cytosol] | several | - | - | -
7BHGLZABCt: excretion of 7-beta-OH-gliclazide into bile | H2O [cytosol] + ATP [cytosol] + 7-beta-OH-gliclazide [cytosol] -> H+ [cytosol] + ADP [cytosol] + Orthophosphate [cytosol] + 7-beta-OH-gliclazide [extracellular space] | several | - | - | 1794262
7BHGLZtev: excretion of 7-beta-OH-gliclazide into hepatic vein | 7-beta-OH-gliclazide [cytosol] <-> 7-beta-OH-gliclazide [extracellular space] | several | - | - | 8825191
7BHGLZGLCABCt: excretion of 7-beta-OH-gliclazide-glucuronide into bile | H2O [cytosol] + ATP [cytosol] + 7-beta-OH-gliclazide-glucuronide [cytosol] -> H+ [cytosol] + ADP [cytosol] + Orthophosphate [cytosol] + 7-beta-OH-gliclazide-glucuronide [extracellular space] | several | - | - | 1794262
7BHGLZGLCtev: excretion of 7-beta-OH-gliclazide-glucuronide into hepatic vein | 7-beta-OH-gliclazide-glucuronide [cytosol] <-> 7-beta-OH-gliclazide-glucuronide [extracellular space] | several | - | - | 8825191
7BHGLZGLChr: glucuronidation of 7-beta-OH-gliclazide-glucuronide in hepatocytes | Uridine-5'-Diphosphate-Glucuronate + 7-beta-OH-gliclazide -> H+ + Uridine Diphosphate + 7-beta-OH-gliclazide-glucuronide | endoplasmic reticulum | - | - | 3984386
7BHGLZGLCitr | 7-beta-OH-gliclazide-glucuronide [endoplasmic reticulum] -> 7-beta-OH-gliclazide-glucuronide [cytosol] | several | - | - | -
7BHGLZhr: oxidation of gliclazide to 7-beta-OH-gliclazide in hepatocytes | Oxygen + H+ + NADPH + Gliclazide -> H2O + NADP+ + 7-beta-OH-gliclazide | endoplasmic reticulum | 1.14.13.-, 1.14.14.1 | CYP2C19 or CYP2C8 or CYP2C9 | 18204476, 1794262, 17517049, 8825191, 3984386
7BHGLZitr | 7-beta-OH-gliclazide [endoplasmic reticulum] <-> 7-beta-OH-gliclazide [cytosol] | several | - | - | -
ACMPtu: efflux of acetaminophen by P-gp from the enterocytes into lumen | H2O [cytosol] + ATP [cytosol] + acetaminophen/paracetamol [cytosol] -> H+ [cytosol] + ADP [cytosol] + Orthophosphate [cytosol] + acetaminophen/paracetamol [extracellular space] | several | 3.6.3.44 | ABCB1 | 16930294, 20955690
ACMPdt: uptake of acetaminophen by enterocytes | acetaminophen/paracetamol [extracellular space] <-> acetaminophen/paracetamol [cytosol] | several | - | - | 8165189, 34689
ACMPShc: sulphation of acetaminophen in hepatocytes | 3'-Phosphoadenylyl Sulfate + acetaminophen/paracetamol -> H+ + Adenosine 3,5-Bismonophosphate + sulphate-conjugate-acetaminophen | cytosol | 2.8.2.1 | SULT1A1 | 2088871, 11535246, 9194521, 11215692
SULPACMPtev: efflux of acetaminophen-sulphate into hepatic vein | H2O [cytosol] + ATP [cytosol] + sulphate-conjugate-acetaminophen [cytosol] -> H+ [cytosol] + ADP [cytosol] + Orthophosphate [cytosol] + sulphate-conjugate-acetaminophen [extracellular space] | several | - | ABCC3 or ABCC4 | 17640958
ACMPitr | acetaminophen/paracetamol [cytosol] -> acetaminophen/paracetamol [endoplasmic reticulum] | several | - | - | -
ACMPGLUChr: glucuronidation of acetaminophen in hepatocytes | Uridine-5'-Diphosphate-Glucuronate + acetaminophen/paracetamol -> H+ + Uridine Diphosphate + Acetaminophen glucuronide | endoplasmic reticulum | 2.4.1.17 | UGT1A9 or UGT1A6 or UGT1A1 | 11714888, 11215692
ACMPGLUitr | Acetaminophen glucuronide [endoplasmic reticulum] -> Acetaminophen glucuronide [cytosol] | several | - | - | -
ACMPGLUtep: efflux of acetaminophen-glucuronide-conjugate from enterocytes into portal blood | H2O [cytosol] + ATP [cytosol] + Acetaminophen glucuronide [cytosol] -> H+ [cytosol] + ADP [cytosol] + Orthophosphate [cytosol] + Acetaminophen glucuronide [extracellular space] | several | - | ABCC3 | -
ACMPGLUthc: uptake of acetaminophen-glucuronide-conjugate by the hepatocytes | H2O [cytosol] + ATP [cytosol] + Acetaminophen glucuronide [extracellular space] -> H+ [cytosol] + ADP [cytosol] + Orthophosphate [cytosol] + Acetaminophen glucuronide [cytosol] | several | - | ABCC3 | -
NAPQIhr | Oxygen + H+ + NADPH + acetaminophen/paracetamol -> H2O + NADP+ + NAPQI | endoplasmic reticulum | - | - | -
ACMPthc: uptake of acetaminophen by the hepatocytes | H2O [cytosol] + ATP [cytosol] + acetaminophen/paracetamol [extracellular space] -> H+ [cytosol] + ADP [cytosol] + Orthophosphate [cytosol] + acetaminophen/paracetamol [cytosol] | several | - | ABCC3 | -
ACMPGLUTdt: uptake of acetaminophen-glutathione-conjugate into the enterocytes | acetaminophen-glutathione-conjugate [extracellular space] <-> acetaminophen-glutathione-conjugate [cytosol] | several | - | - | 533560
ACMPGLUTtep: efflux of acetaminophen-glutathione-conjugate from enterocytes into portal blood | H2O [cytosol] + ATP [cytosol] + acetaminophen-glutathione-conjugate [cytosol] -> H+ [cytosol] + ADP [cytosol] + Orthophosphate [cytosol] + acetaminophen-glutathione-conjugate [extracellular space] | several | - | ABCC3 | -
ACMPGLUTthc: uptake of acetaminophen-glutathione-conjugate by the hepatocytes | H2O [cytosol] + ATP [cytosol] + acetaminophen-glutathione-conjugate [extracellular space] -> H+ [cytosol] + ADP [cytosol] + Orthophosphate [cytosol] + acetaminophen-glutathione-conjugate [cytosol] | several | - | ABCC3 | -
ACMPGLUTitr | acetaminophen-glutathione-conjugate [cytosol] -> acetaminophen-glutathione-conjugate [endoplasmic reticulum] | several | - | - | -
ACMPGLUTTRsc | acetaminophen-glutathione-conjugate -> L-Glutamate + cysteine-conjugate-acetaminophen + Glycine | endoplasmic reticulum | - | - | -
CYSACMPitr | cysteine-conjugate-acetaminophen [endoplasmic reticulum] -> cysteine-conjugate-acetaminophen [cytosol] | several | - | - | -
CYSACMPAChc: acetylation of cysteine-conjugate-acetaminophen in hepatocytes | Acetyl Coenzyme A + cysteine-conjugate-acetaminophen -> H+ + CoA + acetaminophen-mercapturate-conjugate/N-acetyl-cysteine-acetaminophen | cytosol | - | - | 11215692
MERACMPtep: efflux of acetaminophen-mercapturate-conjugate from enterocytes into portal blood | H2O [cytosol] + ATP [cytosol] + acetaminophen-mercapturate-conjugate/N-acetyl-cysteine-acetaminophen [cytosol] -> H+ [cytosol] + ADP [cytosol] + Orthophosphate [cytosol] + acetaminophen-mercapturate-conjugate/N-acetyl-cysteine-acetaminophen [extracellular space] | several | - | ABCC3 | -
MERACMPthc: uptake of acetaminophen-mercapturate-conjugate by the hepatocytes | H2O [cytosol] + ATP [cytosol] + acetaminophen-mercapturate-conjugate/N-acetyl-cysteine-acetaminophen [extracellular space] -> H+ [cytosol] + ADP [cytosol] + Orthophosphate [cytosol] + acetaminophen-mercapturate-conjugate/N-acetyl-cysteine-acetaminophen [cytosol] | several | - | ABCC3 | -
CYSAMPtev: efflux of cysteine-conjugate-acetaminophen into hepatic vein | H2O [cytosol] + ATP [cytosol] + cysteine-conjugate-acetaminophen [cytosol] -> H+ [cytosol] + ADP [cytosol] + Orthophosphate [cytosol] + cysteine-conjugate-acetaminophen [extracellular space] | several | - | - | 1026559, 11215692
GLYitr | Glycine [endoplasmic reticulum] -> Glycine [cytosol] | several | - | - | -
AM19CSALThr: alternative pathway for formation of AM19 from AM1 in hepatocytes | Oxygen + H+ + NADPH + AM1 (cyclosporine) -> H2O + NADP+ + AM19 (cyclosporine) | endoplasmic reticulum | 1.14.13.-, 1.14.14.1 | CYP3A4 or CYP3A5 | 8595701
AM19CSitr | AM19 (cyclosporine) [endoplasmic reticulum] -> AM19 (cyclosporine) [cytosol] | several | - | - | -
AM19CSteb: efflux of AM19-cyclosporine into bile | H2O [cytosol] + ATP [cytosol] + AM19 (cyclosporine) [cytosol] -> H+ [cytosol] + ADP [cytosol] + Orthophosphate [cytosol] + AM19 (cyclosporine) [extracellular space] | several | - | - | 8361996, 8595701, 3276417, 1788988, 9626758
Am19CStev: efflux of AM19-cyclosporine into hepatic vein | AM19 (cyclosporine) [cytosol] <-> AM19 (cyclosporine) [extracellular space] | several | - | - | 8361996, 8595701, 3276417, 1788988, 9626758
AM19CShr: oxidation of AM9 to AM19 (cyclosporine) in hepatocytes | Oxygen + H+ + NADPH + AM9 (cyclosporine) -> H2O + NADP+ + AM19 (cyclosporine) | endoplasmic reticulum | - | - | 8361996, 2568911, 10503812
AM1ACCShr: oxidation of AM1c to AM1Ac in hepatocytes (alternative mechanism) | Oxygen + AM1c (cyclosporine) -> H2O + H+ + AM1Ac (cyclosporine) | endoplasmic reticulum | - | - | 8595701, 8361996
AM1ACCSitr | AM1Ac (cyclosporine) [endoplasmic reticulum] -> AM1Ac (cyclosporine) [cytosol] | several | - | - | -
AM1ACCStev: efflux of AM1Ac-cyclosporine into hepatic vein | AM1Ac (cyclosporine) [cytosol] -> AM1Ac (cyclosporine) [extracellular space] | several | - | - | 1788988, 8361996, 8595701, 3276417, 9626758
AM1ACShr: formation of AM1A-cyclosporine in hepatocytes | Oxygen + NADPH + AM1AL (cyclosporine) -> H2O + NADP+ + AM1A (cyclosporine) | endoplasmic reticulum | - | - | 8361996, 2568911, 10503812
AM1ACSitr | AM1A (cyclosporine) [endoplasmic reticulum] -> AM1A (cyclosporine) [cytosol] | several | - | - | -
AM1ACSteb: efflux of AM1A-cyclosporine into bile | H2O [cytosol] + ATP [cytosol] + AM1A (cyclosporine) [cytosol] -> H+ [cytosol] + ADP [cytosol] + Orthophosphate [cytosol] + AM1A (cyclosporine) [extracellular space] | several | - | - | 8361996, 8595701, 3276417, 1788988, 9626758
AM1ACStep: efflux of AM1A (cyclosporine) into portal blood | AM1A (cyclosporine) [cytosol] <-> AM1A (cyclosporine) [extracellular space] | several | - | - | 8849485, 1389941, 8361996, 8595701
AM1ALCShr: formation of AM1AL-cyclosporine in hepatocytes | NADP+ + AM1 (cyclosporine) -> H+ + NADPH + AM1AL (cyclosporine) | cytosol | - | - | 8361996, 2568911, 10503812
AM1ALCSteb: efflux of AM1AL-cyclosporine into bile | H2O [cytosol] + ATP [cytosol] + AM1AL (cyclosporine) [cytosol] -> H+ [cytosol] + ADP [cytosol] + Orthophosphate [cytosol] + AM1AL (cyclosporine) [extracellular space] | several | - | - | 1788988, 8361996, 8595701, 3276417, 9626758
AM1ALCStep: efflux of AM1AL (cyclosporine) into portal blood | AM1AL (cyclosporine) [cytosol] <-> AM1AL (cyclosporine) [extracellular space] | several | - | - | 8849485, 1389941, 8361996, 8595701
AM1ALCSitr | AM1AL (cyclosporine) [cytosol] -> AM1AL (cyclosporine) [endoplasmic reticulum] | several | - | - | -
AM1C9CShr: oxidation of AM1c to AM1c9 in hepatocytes (alternative mechanism) | Oxygen + H+ + NADPH + AM1c (cyclosporine) -> H2O + NADP+ + AM1c9 (cyclosporine) | endoplasmic reticulum | - | - | 8595701, 8361996
AM1C9CSitr | AM1c9 (cyclosporine) [endoplasmic reticulum] -> AM1c9 (cyclosporine) [cytosol] | several | - | - | -
AM1C9CSteb: efflux of AM1c9-cyclosporine into bile | H2O [cytosol] + ATP [cytosol] + AM1c9 (cyclosporine) [cytosol] -> H+ [cytosol] + ADP [cytosol] + Orthophosphate [cytosol] + AM1c9 (cyclosporine) [extracellular space] | several | - | - | 8361996, 8595701, 3276417, 1788988, 9626758
AM1C9CStev: efflux of AM1c9-cyclosporine into hepatic vein | AM1c9 (cyclosporine) [cytosol] <-> AM1c9 (cyclosporine) [extracellular space] | several | - | - | 8361996, 8595701, 3276417, 1788988, 9626758
AM1CCShr: oxidation of cyclosporine to AM1c in hepatocytes | Oxygen + H+ + NADPH + cyclosporine -> H2O + NADP+ + AM1c (cyclosporine) | endoplasmic reticulum | - | - | 8361996, 2568911, 10503812
AM1CGLChr: glucuronidation of AM1c in hepatocytes | Uridine-5'-Diphosphate-Glucuronate + AM1c (cyclosporine) -> H+ + Uridine Diphosphate + AM1c-glucuronide (cyclosporine) | endoplasmic reticulum | - | - | 8361996
AM1CGLCitr | AM1c-glucuronide (cyclosporine) [endoplasmic reticulum] -> AM1c-glucuronide (cyclosporine) [cytosol] | several | - | - | -
AM1CGLCteb: efflux of AM1c-glucuronide into bile | H2O [cytosol] + ATP [cytosol] + AM1c-glucuronide (cyclosporine) [cytosol] -> H+ [cytosol] + ADP [cytosol] + Orthophosphate [cytosol] + AM1c-glucuronide (cyclosporine) [extracellular space] | several | - | - | 8361996, 8595701, 3276417, 1788988, 9626758
AM1CCSitr | AM1c (cyclosporine) [endoplasmic reticulum] <-> AM1c (cyclosporine) [cytosol] | several | - | - | -
AM1CCSteb: efflux of AM1c-cyclosporine into bile | H2O [cytosol] + ATP [cytosol] + AM1c (cyclosporine) [cytosol] -> H+ [cytosol] + ADP [cytosol] + Orthophosphate [cytosol] + AM1c (cyclosporine) [extracellular space] | several | - | - | 8361996, 8595701, 3276417, 1788988, 9626758
AM1CCStev: efflux of AM1c-cyclosporine into hepatic vein | AM1c (cyclosporine) [cytosol] <-> AM1c (cyclosporine) [extracellular space] | several | - | - | 8361996, 8595701, 3276417, 1788988, 9626758
AM1CSAhr: oxidation of cyclosporine to AM1 in hepatocytes | Oxygen + H+ + NADPH + cyclosporine -> H2O + NADP+ + AM1 (cyclosporine) | endoplasmic reticulum | 1.14.13.-, 1.14.14.1 | CYP3A4 or CYP3A5 | 8361996, 2568911, 10503812
AM1CSAitr | AM1 (cyclosporine) [endoplasmic reticulum] <-> AM1 (cyclosporine) [cytosol] | several | - | - | -
AM1CSAtep: efflux of AM1 (cyclosporine) into portal blood | AM1 (cyclosporine) [cytosol] <-> AM1 (cyclosporine) [extracellular space] | several | - | - | 8849485, 1389941, 8361996, 8595701
Am1CSAteb: efflux of AM1-cyclosporine into bile | H2O [cytosol] + ATP [cytosol] + AM1 (cyclosporine) [cytosol] -> H+ [cytosol] + ADP [cytosol] + Orthophosphate [cytosol] + AM1 (cyclosporine) [extracellular space] | several | - | - | 8361996, 8595701, 3276417, 1788988, 9626758
AM9CSAhr: oxidation of cyclosporine to AM9 in hepatocytes | Oxygen + H+ + NADPH + cyclosporine -> H2O + NADP+ + AM9 (cyclosporine) | endoplasmic reticulum | 1.14.13.-, 1.14.14.1 | CYP3A4 or CYP3A5 | 8361996, 2568911, 10503812
AM9CSAitr | AM9 (cyclosporine) [endoplasmic reticulum] <-> AM9 (cyclosporine) [cytosol] | several | - | - | -
AM9CSAteb: efflux of AM9-cyclosporine into bile | H2O [cytosol] + ATP [cytosol] + AM9 (cyclosporine) [cytosol] -> H+ [cytosol] + ADP [cytosol] + Orthophosphate [cytosol] + AM9 (cyclosporine) [extracellular space] | several | - | - | 8361996, 8595701, 3276417, 1788988, 9626758
AM9CSAtep: efflux of AM9 (cyclosporine) into portal blood | AM9 (cyclosporine) [cytosol] <-> AM9 (cyclosporine) [extracellular space] | several | - | - | 8849485, 1389941, 8361996, 8595701
CRGLZABCt: excretion of carboxy-gliclazide into bile | H2O [cytosol] + ATP [cytosol] + carboxy-gliclazide [cytosol] -> H+ [cytosol] + ADP [cytosol] + Orthophosphate [cytosol] + carboxy-gliclazide [extracellular space] | several | - | - | 1794262
CRGLZtev: excretion of carboxy-gliclazide into hepatic vein | carboxy-gliclazide [cytosol] <-> carboxy-gliclazide [extracellular space] | several | - | - | 8825191
CRGLZhr: oxidation of methyl-hydroxy-gliclazide to carboxy-gliclazide in hepatocytes | Oxygen + Methyl-hydroxy-gliclazide -> H2O + H+ + carboxy-gliclazide | endoplasmic reticulum | - | - | 18204476, 1794262, 17517049, 8825191, 3984386
CRGLZitr | carboxy-gliclazide [endoplasmic reticulum] -> carboxy-gliclazide [cytosol] | several | - | - | -
CSASULPhc: conjugation of cyclosporine with sulphate for excretion in hepatocytes | 3'-Phosphoadenylyl Sulfate + cyclosporine -> H+ + Adenosine 3,5-Bismonophosphate + cyclosporine-sulphate | cytosol | - | - | 8361996
CSASULPteb: efflux of cyclosporine-sulphate into bile | H2O [cytosol] + ATP [cytosol] + cyclosporine-sulphate [cytosol] -> H+ [cytosol] + ADP [cytosol] + Orthophosphate [cytosol] + cyclosporine-sulphate [extracellular space] | several | - | - | 8361996, 8595701, 3276417, 1788988, 9626758
CSASULPtev: efflux of cyclosporine-sulphate into hepatic vein | cyclosporine-sulphate [cytosol] <-> cyclosporine-sulphate [extracellular space] | several | - | - | 8361996, 8595701, 3276417, 1788988, 9626758
CSAtd: uptake of cyclosporine by the enterocytes | cyclosporine [extracellular space] -> cyclosporine [cytosol] | several | - | - | 1540489
CSAtu: efflux of cyclosporine by P-gp from the enterocytes into lumen | H2O [cytosol] + ATP [cytosol] + cyclosporine [cytosol] -> H+ [cytosol] + ADP [cytosol] + Orthophosphate [cytosol] + cyclosporine [extracellular space] | several | 3.6.3.44 | ABCB1 | 20103563
CSAitr | cyclosporine [cytosol] -> cyclosporine [endoplasmic reticulum] | several | - | - | -
DHGLZABCt: excretion of dehydro-gliclazide into bile | H2O [cytosol] + ATP [cytosol] + dehydro-gliclazide [cytosol] -> H+ [cytosol] + ADP [cytosol] + Orthophosphate [cytosol] + dehydro-gliclazide [extracellular space] | several | - | - | 1794262
DHGLZtev: excretion of dehydro-gliclazide into hepatic vein | dehydro-gliclazide [cytosol] <-> dehydro-gliclazide [extracellular space] | several | - | - | 8825191
DHGLZhc: dehydrogenation of gliclazide to dehydro-gliclazide in hepatocytes | NADP+ + Gliclazide -> H+ + NADPH + dehydro-gliclazide | cytosol | - | - | 8825191
GLZABCteb: excretion of gliclazide into bile | H2O [cytosol] + ATP [cytosol] + Gliclazide [cytosol] -> H+ [cytosol] + ADP [cytosol] + Orthophosphate [cytosol] + Gliclazide [extracellular space] | several | - | - | 1794262
GLZtd: uptake of gliclazide into enterocytes | Gliclazide [extracellular space] -> Gliclazide [cytosol] | several | - | - | 18844675, 1794262
GLZitr | Gliclazide [cytosol] -> Gliclazide [endoplasmic reticulum] | several | - | - | -
MHGLZhr: oxidation of gliclazide to methyl-hydroxy-gliclazide in hepatocytes | Oxygen + H+ + NADPH + Gliclazide -> H2O + NADP+ + Methyl-hydroxy-gliclazide | endoplasmic reticulum | 1.14.13.-, 1.14.14.1 | CYP2C9 or CYP2C18 or CYP2C19 | 18204476, 1794262, 17517049, 8825191, 3984386
MHGLZitr | Methyl-hydroxy-gliclazide [endoplasmic reticulum] <-> Methyl-hydroxy-gliclazide [cytosol] | several | - | - | -
MHGLZABCt: excretion of Methyl-hydroxy-gliclazide into bile | H2O [cytosol] + ATP [cytosol] + Methyl-hydroxy-gliclazide [cytosol] -> H+ [cytosol] + ADP [cytosol] + Orthophosphate [cytosol] + Methyl-hydroxy-gliclazide [extracellular space] | several | - | - | 1794262
MHGLZtev: excretion of Methyl-hydroxy-gliclazide into hepatic vein | Methyl-hydroxy-gliclazide [cytosol] <-> Methyl-hydroxy-gliclazide [extracellular space] | several | - | - | 8825191
LVACLAChep: reconversion of open acid form to lactone form of lovastatin | ATP + lovastatin-hydroxyacid form -> AMP + Diphosphate + lovastatin lactone form | cytosol | - | - | 11560866, 7905377, 11950779
LVSTACIDhep: conversion of pro-durg lovastatin to active hydroxyacid form in hepatocytes | H2O + lovastatin lactone form -> H+ + lovastatin-hydroxyacid form | cytosol | 3.1.1.2 | PON3 | 9929499, 15772423, 1929403
LVSTACIDtu: efflux of lovastatin acid by P-gp from the enterocytes into lumen | H2O [cytosol] + ATP [cytosol] + lovastatin-hydroxyacid form [cytosol] -> H+ [cytosol] + ADP [cytosol] + Orthophosphate [cytosol] + lovastatin-hydroxyacid form [extracellular space] | several | 3.6.3.44 | ABCB1 | 20103563
LVSTACIDitr | lovastatin-hydroxyacid form [cytosol] -> lovastatin-hydroxyacid form [endoplasmic reticulum] | several | - | - | -
LVSTACOXD6Hhep: hydroxylation of lovastatin-hydroxyacid form to 6-beta-hydroxy-lovastatin-acid form | Oxygen + H+ + NADPH + lovastatin-hydroxyacid form -> H2O + NADP+ + 6'-beta-hydroxy-lovastatin-acid form | endoplasmic reticulum | 1.14.13.-, 1.14.14.1 | CYP3A4 or CYP3A5 or CYP2C8 | 15998357
6HLVSTACIDitr | 6'-beta-hydroxy-lovastatin-acid form [endoplasmic reticulum] -> 6'-beta-hydroxy-lovastatin-acid form [cytosol] | several | - | - | -
LVSTACOXD6MEhep: hydroxylation of lovastatin-hydroxyacid form to 6-beta-hydroxy-lovastatin-acid form | Oxygen + H+ + NADPH + lovastatin-hydroxyacid form -> 2 H2O + NADP+ + 6'-exomethylene-lovastatin-acid form | endoplasmic reticulum | 1.14.13.-, 1.14.14.1 | CYP3A4 or CYP3A5 or CYP2C8 | 15998357
6MELVACIDitr | 6'-exomethylene-lovastatin-acid form [endoplasmic reticulum] -> 6'-exomethylene-lovastatin-acid form [cytosol] | several | - | - | -
LVSTPGPtu: efflux of lovastatin lactone by P-gp from the enterocytes into lumen | H2O [cytosol] + ATP [cytosol] + lovastatin lactone form [cytosol] -> H+ [cytosol] + ADP [cytosol] + Orthophosphate [cytosol] + lovastatin lactone form [extracellular space] | several | 3.6.3.44 | ABCB1 | 20103563
LVSTtu: uptake of lovastatin by enterocytes | lovastatin lactone form [extracellular space] -> lovastatin lactone form [cytosol] | several | - | - | 16714062
LVSTitr | lovastatin lactone form [cytosol] -> lovastatin lactone form [endoplasmic reticulum] | several | - | - | -
LVSTOXD3Hhep: oxidation of lovastatin to 3-hydroxy-lovastatin in hepatocytes | Oxygen + H+ + NADPH + lovastatin lactone form -> H2O + NADP+ + 3''-hydroxy-lovastatin lactone form | endoplasmic reticulum | 1.14.13.-, 1.14.14.1 | CYP3A4 or CYP3A5 or CYP2C8 | 1929403, 15998357, 11029845
3HLVSTitr | 3''-hydroxy-lovastatin lactone form [endoplasmic reticulum] -> 3''-hydroxy-lovastatin lactone form [cytosol] | several | - | - | -
LVSTOXD6Hhep: oxidation of lovastatin to 6-beta-hydroxy-lovastatin in hepatocytes | Oxygen + H+ + NADPH + lovastatin lactone form -> H2O + NADP+ + 6'-beta-hydroxy-lovastatin lactone form | endoplasmic reticulum | 1.14.13.-, 1.14.14.1 | CYP3A4 or CYP3A5 or CYP2C8 | 1929403, 15998357, 11029845
6HLVSTitr | 6'-beta-hydroxy-lovastatin lactone form [endoplasmic reticulum] -> 6'-beta-hydroxy-lovastatin lactone form [cytosol] | several | - | - | -
LVSTOXD6METhep: oxidation of lovastatin to 6-exomethylene-lovastatin in hepatocytes | Oxygen + H+ + NADPH + lovastatin lactone form -> 2 H2O + NADP+ + 6'-exomethylene-lovastatin lactone form | endoplasmic reticulum | 1.14.13.-, 1.14.14.1 | CYP3A4 or CYP3A5 or CYP2C8 | 1929403, 15998357, 11029845
6MELVSTitr | 6'-exomethylene-lovastatin lactone form [endoplasmic reticulum] -> 6'-exomethylene-lovastatin lactone form [cytosol] | several | - | - | -
MDZGLCtev: efflux of midazolam-glucuronide into hepatic vein | Midazolam-glucuronide [cytosol] -> Midazolam-glucuronide [extracellular space] | several | - | - | 18256203, 7199324
MDZtd: uptake of midazolam by enterocytes | Midazolam [extracellular space] -> Midazolam [cytosol] | several | - | - | 17498391
MDZtu: efflux of midazolam by P-gp from the enterocytes into lumen | H2O [cytosol] + ATP [cytosol] + Midazolam [cytosol] -> H+ [cytosol] + ADP [cytosol] + Orthophosphate [cytosol] + Midazolam [extracellular space] | several | 3.6.3.44 | ABCB1 | 12751631
MDZitr | Midazolam [cytosol] -> Midazolam [endoplasmic reticulum] | several | - | - | -
MDZGLChr | Uridine-5'-Diphosphate-Glucuronate + Midazolam -> Uridine Diphosphate + Midazolam-glucuronide | endoplasmic reticulum | - | - | -
MDZGLCitr | Midazolam-glucuronide [endoplasmic reticulum] -> Midazolam-glucuronide [cytosol] | several | - | - | -
TACRDtsc: uptake of tacrolimus by enterocytes | Tacrolimus [extracellular space] -> Tacrolimus [cytosol] | several | - | - | 12676880
TACRtu: efflux of tacrolimus into intestinal lumen by P-gp | H2O [cytosol] + ATP [cytosol] + Tacrolimus [cytosol] -> H+ [cytosol] + ADP [cytosol] + Orthophosphate [cytosol] + Tacrolimus [extracellular space] | several | - | ABCB1 | 12190331, 12676880
TACRitr | Tacrolimus [cytosol] -> Tacrolimus [endoplasmic reticulum] | several | - | - | -